480.269 (emmamglass/ProbioticsAndWomensHealth): Valine, leucine and isoleucine degradation
Organism: Moraxella catarrhalis
15 reactions and 13 genes.
The model file names no subsystems; reactions are grouped by the subsystem or pathway that their identifiers have in BiGG, VMH, KEGG or MetaCyc, so a group may be only a fragment of its pathway.
The model names genes by KEGG entries, such as bmf:BAB2_0442. These are probably homologs, not this organism's own genes.

reaction | equation | compartment | EC | gene rule | PMID
rxn27956_c: Isovaleryl-Coa Dehydrogenase | Isovaleryl-CoA + FAD ⇌ Dimethylacryloyl-CoA + FADH2 | cytosol | 1.3.8.4, 1.3.99.10, 1.3.99.3 | bmf:BAB2_0442 or rpa:RPA0816 or mes:Meso_0023 or bme:BMEII0495 or rpc:RPC_0737 or anh:A6F65_00650 | -
rxn35541_c: Enoyl-Coa Hydratase, 3-Hydroxyisovaleryl-Coa Forming | H2O + Dimethylacryloyl-CoA ⇌ 3-Hydroxyisovaleryl-CoA | cytosol | 4.2.1.17 | mcat:MC25239_00129 or lyg:C1N55_15560 or dex:HWD60_13890 | -
rxn35545_c: (2S,3S)-3-hydroxy-2-methylbutanoyl-CoA:NAD+ oxidoreductase | 2-methyl-3-hydroxy-butyryl-CoA + NAD ⇌ 2-Methylacetoacetyl-CoA + NADH + H+ | cytosol | 1.1.1.178, 1.1.1.35 | mcat:MC25239_00129 | -
rxn33120_c: Acetyl-Coa C-Acyltransferase | CoA + 2-Methylacetoacetyl-CoA ⇌ Acetyl-CoA + Propionyl-CoA | cytosol | 2.3.1.16, 2.3.1.9 | mcs:DR90_1803 | -
rxn02949_c: (S)-3-Hydroxyisobutyryl-CoA hydro-lyase | Methacrylyl-CoA + H2O ⇌ (S)-3-Hydroxyisobutyryl-CoA | cytosol | 4.2.1.17 | mcat:MC25239_00129 or lyg:C1N55_15560 or dex:HWD60_13890 | -
rxn35544_c: 3-Hydroxy-2-methylpropanoate:NAD+ oxidoreductase | (2R)-3-hydroxy-2-methylpropanoate + NAD ⇌ (2S)-2-methyl-3-oxopropanoate + NADH + H+ | cytosol | 1.1.1.31, 1.1.1.35 | mcat:MC25239_00129 | -
rxn37861_c: Unsaturated Acyl-Coa Hydratase | 2-methyl-3-hydroxy-butyryl-CoA ⇌ Tiglyl-CoA + H2O | cytosol | 4.2.1.17 | mcat:MC25239_00129 or lyg:C1N55_15560 or dex:HWD60_13890 | -
rxn38055_c: Valine Transaminase | 2-Oxoglutarate + L-Valine ⇌ L-Glutamate + 3-Methyl-2-oxobutanoate | cytosol | 2.6.1.42, 2.6.1.6 | mct:MCR_1137 | -
rxn38053_c: Isoleucine Transaminase | L-Isoleucine + 2-Oxoglutarate ⇌ L-Glutamate + 3MOP | cytosol | 2.6.1.42 | mct:MCR_1137 | -
rxn38054_c: BRANCHED-CHAINAMINOTRANSFERLEU-RXN | L-Leucine + 2-Oxoglutarate ⇌ L-Glutamate + 4MOP | cytosol | 2.6.1.42, 2.6.1.6, 2.6.1.67 | mct:MCR_1137 | -
rxn35554_c: 3-methyl-2-oxobutanoate dehydrogenase, 4-Methyl-2-oxopentanoate transforming | 4MOP + TPP + H+ ⇌ 3-Methyl-1-hydroxybutyl-TPP + CO2 | cytosol | 1.2.4.4 | vbs:EGM51_15505 | -
rxn35553_c: 3-methyl-2-oxobutanoate dehydrogenase, 3-Methyl-2-oxopentanoate transforming | TPP + H+ + 3MOP ⇌ 2-Methyl-1-hydroxybutyl-TPP + CO2 | cytosol | 1.2.4.4 | vbs:EGM51_15505 | -
rxn35549_c: 3-methyl-2-oxobutanoate dehydrogenase | TPP + H+ + 3-Methyl-2-oxobutanoate ⇌ CO2 + 2-Methyl-1-hydroxypropyl-TPP | cytosol | 1.2.4.4 | vbs:EGM51_15505 | -
rxn35551_c: 3-methyl-2-oxobutanoate dehydrogenase, 2-Methyl-1-hydroxypropyl-ThPP transforming | 2-Methyl-1-hydroxypropyl-TPP + Lipoamide ⇌ TPP + S-(2-Methylpropionyl)-dihydrolipoamide | cytosol | 1.2.4.4 | vbs:EGM51_15505 | -
rxn32720_c: (S)-Methylmalonate semialdehyde:NAD+ oxidoreductase | 3-Oxo-2-methylpropanoate + H2O + NAD ⇌ Methylmalonate + NADH + 2 H+ | cytosol | 1.2.1.3 | sld:T261_0279 | -

Genes: bmf:BAB2_0442, rpa:RPA0816, mes:Meso_0023, bme:BMEII0495, rpc:RPC_0737, anh:A6F65_00650, mcat:MC25239_00129, lyg:C1N55_15560, dex:HWD60_13890, vbs:EGM51_15505, mct:MCR_1137, mcs:DR90_1803, sld:T261_0279